Metabolic pathways - Luidia clathrata (European starfish) (part 3 of 11)
KEGG pathway arun01100
Organism: Luidia clathrata (European starfish) (Eukaryotes > Animals > other Deuterostomes > Echinoderms)
Genes are placed on KEGG's reference pathway by orthology. The organism may not use every step.

[Urea cycle (module M00029, complete in this genome)]
5. L-Arginine <=> L-Ornithine + Urea. L-Arginine + H2O <=> L-Ornithine + Urea (R00551, EC 3.5.3.1). Catalysed by arginase: 117293414.

[Guanine ribonucleotide biosynthesis, IMP => GDP,GTP (module M00050, complete in this genome)]
1. IMP <=> Xanthosine 5'-phosphate. IMP + NAD+ + H2O <=> Xanthosine 5'-phosphate + NADH + H+ (R01130, EC 1.1.1.205). Catalysed by IMP dehydrogenase: 117302845.
2. Xanthosine 5'-phosphate <=> GMP. ATP + Xanthosine 5'-phosphate + Ammonia <=> AMP + Diphosphate + GMP (R01230, EC 6.3.5.2). Catalysed by GMP synthase (glutamine-hydrolysing): 117302399. Alternatively: ATP + Xanthosine 5'-phosphate + L-Glutamine + H2O <=> AMP + Diphosphate + GMP + L-Glutamate (R01231, EC 6.3.5.2). Catalysed by GMP synthase (glutamine-hydrolysing): 117302399.
3. GMP <=> GDP. ATP + GMP <=> ADP + GDP (R00332, EC 2.7.4.8). Catalysed by guanylate kinase: 117291724.
4. GDP <=> GTP. ATP + GDP <=> ADP + GTP (R00330, EC 2.7.4.6). Catalysed by nucleoside-diphosphate kinase: 117293671, 117298643, 117304582; adenylate/nucleoside-diphosphate kinase: 117296483.

[Pyrimidine ribonucleotide biosynthesis, UMP => UDP/UTP,CDP/CTP (module M00052, complete in this genome)]
1. UMP <=> UDP. ATP + UMP <=> ADP + UDP (R00158, EC 2.7.4.14). Catalysed by UMP-CMP kinase: 117298017.
2. UDP <=> UTP. ATP + UDP <=> ADP + UTP (R00156, EC 2.7.4.6). Catalysed by nucleoside-diphosphate kinase: 117293671, 117298643, 117304582; adenylate/nucleoside-diphosphate kinase: 117296483.
3. UTP <=> CTP. ATP + UTP + Ammonia <=> ADP + Orthophosphate + CTP (R00571, EC 6.3.4.2). Catalysed by CTP synthase: 117296542. Alternatively: ATP + UTP + L-Glutamine + H2O <=> ADP + Orthophosphate + CTP + L-Glutamate (R00573, EC 6.3.4.2). Catalysed by CTP synthase: 117296542.
4. CTP <=> CDP. ATP + CDP <=> ADP + CTP (R00570, EC 2.7.4.6). Catalysed by nucleoside-diphosphate kinase: 117293671, 117298643, 117304582; adenylate/nucleoside-diphosphate kinase: 117296483.

[C1-unit interconversion, eukaryotes (module M00141, complete in this genome)]
1. Tetrahydrofolate <=> 5,10-Methylenetetrahydrofolate. 5,10-Methylenetetrahydrofolate + Glycine + H2O <=> Tetrahydrofolate + L-Serine (R00945, EC 2.1.2.1). Catalysed by glycine hydroxymethyltransferase: 117287914, 117292603.
2. 5,10-Methylenetetrahydrofolate <=> 5,10-Methenyltetrahydrofolate. 5,10-Methylenetetrahydrofolate + NADP+ <=> 5,10-Methenyltetrahydrofolate + NADPH (R01220, EC 1.5.1.5). Catalysed by methylenetetrahydrofolate dehydrogenase (NADP+) / methenyltetrahydrofolate cyclohydrolase / formyltetrahydrofolate synthetase: 117296590. Alternatively: 5,10-Methylenetetrahydrofolate + NAD+ <=> 5,10-Methenyltetrahydrofolate + NADH (R01218, EC 1.5.1.15). Catalysed by methylenetetrahydrofolate dehydrogenase(NAD+) / 5,10-methenyltetrahydrofolate cyclohydrolase: 117303699.
3. 5,10-Methenyltetrahydrofolate <=> 10-Formyltetrahydrofolate. 5,10-Methenyltetrahydrofolate + H2O <=> 10-Formyltetrahydrofolate + H+ (R01655, EC 3.5.4.9). Catalysed by methylenetetrahydrofolate dehydrogenase (NADP+) / methenyltetrahydrofolate cyclohydrolase / formyltetrahydrofolate synthetase: 117296590; methylenetetrahydrofolate dehydrogenase(NAD+) / 5,10-methenyltetrahydrofolate cyclohydrolase: 117303699.
4. 10-Formyltetrahydrofolate <=> Tetrahydrofolate. Tetrahydrofolate + Formate + ATP <=> ADP + Orthophosphate + 10-Formyltetrahydrofolate (R00943, EC 6.3.4.3). Catalysed by methylenetetrahydrofolate dehydrogenase (NADP+) / methenyltetrahydrofolate cyclohydrolase / formyltetrahydrofolate synthetase: 117296590.

[Tyrosine degradation, tyrosine => homogentisate (module M00044, complete in this genome)]
1. L-Tyrosine <=> 3-(4-Hydroxyphenyl)pyruvate. L-Tyrosine + 2-Oxoglutarate <=> 3-(4-Hydroxyphenyl)pyruvate + L-Glutamate (R00734, EC 2.6.1.1, 2.6.1.5). Catalysed by tyrosine aminotransferase: 117288759; aspartate aminotransferase, cytoplasmic: 117294972; aspartate aminotransferase, mitochondrial: 117289564.
2. 3-(4-Hydroxyphenyl)pyruvate <=> Homogentisate. 3-(4-Hydroxyphenyl)pyruvate + Oxygen <=> Homogentisate + CO2 (R02521, EC 1.13.11.27). Catalysed by 4-hydroxyphenylpyruvate dioxygenase: 117290676.
3. Homogentisate <=> 4-Maleylacetoacetate. Homogentisate + Oxygen <=> 4-Maleylacetoacetate (R02519, EC 1.13.11.5). Catalysed by homogentisate 1,2-dioxygenase: 117296552.
4. 4-Maleylacetoacetate <=> 4-Fumarylacetoacetate (R03181, EC 5.2.1.2). Catalysed by maleylacetoacetate isomerase: 117292953.
5. 4-Fumarylacetoacetate <=> Acetoacetate + Fumarate. Acetoacetate + Fumarate <=> 4-Fumarylacetoacetate + H2O (R01364, EC 3.7.1.2). Catalysed by fumarylacetoacetase: 117288043, 117288308.

[Coenzyme A biosynthesis, pantothenate => CoA (module M00120, complete in this genome)]
1. Pantothenate <=> D-4'-Phosphopantothenate. ATP + Pantothenate <=> ADP + D-4'-Phosphopantothenate (R03018, EC 2.7.1.33). Catalysed by type II pantothenate kinase: 117294960.
2. D-4'-Phosphopantothenate <=> (R)-4'-Phosphopantothenoyl-L-cysteine. ATP + D-4'-Phosphopantothenate + L-Cysteine <=> AMP + Diphosphate + (R)-4'-Phosphopantothenoyl-L-cysteine (R04230, EC 6.3.2.51). Catalysed by phosphopantothenate---cysteine ligase (ATP): 117287805.
3. (R)-4'-Phosphopantothenoyl-L-cysteine <=> Pantetheine 4'-phosphate. (R)-4'-Phosphopantothenoyl-L-cysteine <=> Pantetheine 4'-phosphate + CO2 (R03269, EC 4.1.1.36). Catalysed by phosphopantothenoylcysteine decarboxylase: 117295519.
4. Pantetheine 4'-phosphate <=> Dephospho-CoA. ATP + Pantetheine 4'-phosphate <=> Diphosphate + Dephospho-CoA (R03035, EC 2.7.7.3). Catalysed by phosphopantetheine adenylyltransferase / dephospho-CoA kinase: 117299974.
5. Dephospho-CoA <=> CoA. ATP + Dephospho-CoA <=> ADP + CoA (R00130, EC 2.7.1.24). Catalysed by dephospho-CoA kinase: 117300254; phosphopantetheine adenylyltransferase / dephospho-CoA kinase: 117299974.

[Sphingosine biosynthesis (module M00099, complete in this genome)]
1. Palmitoyl-CoA <=> 3-Dehydrosphinganine. Palmitoyl-CoA + L-Serine <=> 3-Dehydrosphinganine + CoA + CO2 (R01281, EC 2.3.1.50). Catalysed by serine palmitoyltransferase: 117297993, 117300114, 117307195.
2. 3-Dehydrosphinganine <=> Sphinganine. Sphinganine + NADP+ <=> 3-Dehydrosphinganine + NADPH + H+ (R02978, EC 1.1.1.102). Catalysed by 3-dehydrosphinganine reductase: 117306495, 117306496.
3. Sphinganine <=> Dihydroceramide. Acyl-CoA + Sphinganine <=> CoA + Dihydroceramide (R06517, EC 2.3.1.291, 2.3.1.299). Catalysed by sphingoid base N-stearoyltransferase: 117287819, 117288129; sphingoid base N-palmitoyltransferase: 117300287.
4. Dihydroceramide <=> N-Acylsphingosine. Dihydroceramide + 2 Ferrocytochrome b5 + Oxygen + 2 H+ <=> N-Acylsphingosine + 2 Ferricytochrome b5 + 2 H2O (R06519, EC 1.14.19.17). Catalysed by sphingolipid 4-desaturase/C4-monooxygenase: 117306745.
5. N-Acylsphingosine <=> Sphingosine. N-Acylsphingosine + H2O <=> Fatty acid + Sphingosine (R01494, EC 3.5.1.23). Catalysed by alkaline ceramidase: 117295403; acid ceramidase: 117306610; neutral ceramidase: 117303588, 117304042.

[N-glycan precursor trimming (module M00073, complete in this genome)]
1. (Glc)3 (GlcNAc)2 (Man)9 (Asn)1 <=> (Glc)2 (GlcNAc)2 (Man)9 (Asn)1. H2O + G00009 <=> beta-D-Glucose + G00171 (R05979, EC 3.2.1.106). Catalysed by mannosyl-oligosaccharide glucosidase: 117294625.
2. (Glc)2 (GlcNAc)2 (Man)9 (Asn)1 <=> (Glc)1 (GlcNAc)2 (Man)9 (Asn)1. H2O + G00171 <=> D-Glucose + G00010 (R05980, EC 3.2.1.207). Catalysed by mannosyl-oligosaccharide alpha-1,3-glucosidase: 117287972.
3. (Glc)1 (GlcNAc)2 (Man)9 (Asn)1 <=> (GlcNAc)2 (Man)9 (Asn)1. H2O + G00010 <=> D-Glucose + G00011 (R05981, EC 3.2.1.207). Catalysed by mannosyl-oligosaccharide alpha-1,3-glucosidase: 117287972.
4. (GlcNAc)2 (Man)9 (Asn)1 <=> (GlcNAc)2 (Man)8 (Asn)1. H2O + G00011 <=> D-Mannose + G10694 (R06722, EC 3.2.1.209). Catalysed by endoplasmic reticulum Man9GlcNAc2 1,2-alpha-mannosidase: 117303061.
5. (GlcNAc)2 (Man)8 (Asn)1 <=> (GlcNAc)2 (Man)5 (Asn)1. G10694 + 3 H2O <=> G00012 + 3 D-Mannose (R12479, EC 3.2.1.113). Catalysed by mannosyl-oligosaccharide alpha-1,2-mannosidase: 117296334.

[Keratan sulfate degradation (module M00079, complete in this genome)]
1. Keratan sulfate <=> (Gal)2 (GlcNAc)2 (S)3. Reaction R07805. No gene is listed for this step.
2. (Gal)2 (GlcNAc)2 (S)3 <=> (Gal)2 (GlcNAc)2 (S)2. G01945 + H2O <=> G01977 + Sulfate (R07806, EC 3.1.6.4). Catalysed by N-acetylgalactosamine-6-sulfatase: 117289225, 117304737.
3. (Gal)2 (GlcNAc)2 (S)2 <=> (Gal)1 (GlcNAc)2 (S)2. G01977 + H2O <=> G13073 + D-Galactose (R07807, EC 3.2.1.23). Catalysed by beta-galactosidase: 117300107.
4. (Gal)1 (GlcNAc)2 (S)2 <=> (Gal)1 (GlcNAc)2 (S)1. G13073 + H2O <=> G13074 + Sulfate (R07808, EC 3.1.6.14). Catalysed by N-acetylglucosamine-6-sulfatase: 117306844.
5. (Gal)1 (GlcNAc)2 (S)1 <=> (Gal)1 (GlcNAc)1 (S)1. G13074 + H2O <=> G01391 + N-Acetyl-D-glucosamine (R07809, EC 3.2.1.52). Catalysed by hexosaminidase: 117295511.
- Alternative to steps 4-5: (Gal)1 (GlcNAc)2 (S)2 <=> (Gal)1 (GlcNAc)1 (S)1. G13073 + H2O <=> G01391 + N-Acetyl-D-glucosamine 6-sulfate (R07810, EC 3.2.1.52). Catalysed by hexosaminidase: 117295511.

[Guanine ribonucleotide degradation, GMP => Urate (module M00959, complete in this genome)]
1. GMP <=> Guanosine. GMP + H2O <=> Guanosine + Orthophosphate (R01227, EC 3.1.3.5). Catalysed by 5'-nucleotidase: 117289715, 117294475; 5'-nucleotidase: 117295825, 117296289, 117296290, 117296482, 117297028.
2. Guanosine <=> Guanine. Guanosine + Orthophosphate <=> Guanine + alpha-D-Ribose 1-phosphate (R02147, EC 2.4.2.1). Catalysed by purine-nucleoside phosphorylase: 117289264, 117296014.
3. Guanine <=> Xanthine. Guanine + H2O <=> Xanthine + Ammonia (R01676, EC 3.5.4.3). Catalysed by guanine deaminase: 117288346.
4. Xanthine <=> Urate. Reaction R02103 (117289013, 117289616, 117304530), as in step 7 of module M00958. Alternatively: Reaction R02107 (117289013, 117289616, 117304530), as in step 7 of module M00958.

[Methionine degradation (module M00035, complete in this genome)]
1. L-Methionine <=> S-Adenosyl-L-methionine. Reaction R00177 (117290567, 117303721), as in step 1 of module M00034.
2. S-Adenosyl-L-methionine <=> S-Adenosyl-L-homocysteine. S-Adenosyl-L-methionine + DNA cytosine <=> S-Adenosyl-L-homocysteine + 5-Methylcytosine in DNA (R04858, EC 2.1.1.37). Catalysed by DNA (cytosine-5)-methyltransferase 1: 117303430; DNA (cytosine-5)-methyltransferase 3: 117300997.
3. S-Adenosyl-L-homocysteine <=> L-Homocysteine. S-Adenosyl-L-homocysteine + H2O <=> Adenosine + L-Homocysteine (R00192, EC 3.13.2.1). Catalysed by adenosylhomocysteinase: 117289432, 117304476.
4. L-Serine + L-Homocysteine <=> L-Cystathionine. L-Serine + L-Homocysteine <=> L-Cystathionine + H2O (R01290, EC 4.2.1.22). Catalysed by cystathionine beta-synthase: 117301504, 117301577.

[Adenine ribonucleotide biosynthesis, IMP => ADP,ATP (module M00049, complete in this genome)]
1. IMP <=> N6-(1,2-Dicarboxyethyl)-AMP. GTP + IMP + L-Aspartate <=> GDP + Orthophosphate + N6-(1,2-Dicarboxyethyl)-AMP (R01135, EC 6.3.4.4). Catalysed by adenylosuccinate synthase: 117293512.
2. N6-(1,2-Dicarboxyethyl)-AMP <=> AMP. N6-(1,2-Dicarboxyethyl)-AMP <=> Fumarate + AMP (R01083, EC 4.3.2.2). Catalysed by adenylosuccinate lyase: 117292322.
3. AMP => ADP. ATP + AMP <=> 2 ADP (R00127, EC 2.7.4.3). Catalysed by adenylate kinase: 117300676, 117302888, 117305853; adenylate kinase: 117295364; adenylate/nucleoside-diphosphate kinase: 117296483. Alternatively: Nucleoside triphosphate + AMP <=> NDP + ADP (R00333, EC 2.7.4.10). Catalysed by nucleoside-triphosphate--adenylate kinase: 117298054.
4. ADP <=> ATP. ATP + NDP <=> ADP + Nucleoside triphosphate (R00331, EC 2.7.4.6). Catalysed by nucleoside-diphosphate kinase: 117293671, 117298643, 117304582; adenylate/nucleoside-diphosphate kinase: 117296483.

[Inositol phosphate metabolism, PI=> PIP2 => Ins(1,4,5)P3 => Ins(1,3,4,5)P4 (module M00130, complete in this genome)]
1. 1-Phosphatidyl-D-myo-inositol <=> 1-Phosphatidyl-1D-myo-inositol 4-phosphate. ATP + 1-Phosphatidyl-D-myo-inositol <=> ADP + 1-Phosphatidyl-1D-myo-inositol 4-phosphate (R03361, EC 2.7.1.67). Catalysed by phosphatidylinositol 4-kinase A: 117289978; phosphatidylinositol 4-kinase type 2: 117294477; phosphatidylinositol 4-kinase B: 117301154.
2. 1-Phosphatidyl-1D-myo-inositol 4-phosphate <=> 1-Phosphatidyl-D-myo-inositol 4,5-bisphosphate. ATP + 1-Phosphatidyl-1D-myo-inositol 4-phosphate <=> ADP + 1-Phosphatidyl-D-myo-inositol 4,5-bisphosphate (R03469, EC 2.7.1.68). Catalysed by 1-phosphatidylinositol-4-phosphate 5-kinase: 117287775; phosphatidylinositol-4-phosphate 5-kinase-like protein 1: 117303352.
3. 1-Phosphatidyl-D-myo-inositol 4,5-bisphosphate <=> D-myo-Inositol 1,4,5-trisphosphate. 1-Phosphatidyl-D-myo-inositol 4,5-bisphosphate + H2O <=> D-myo-Inositol 1,4,5-trisphosphate + 1,2-Diacyl-sn-glycerol (R03435, EC 3.1.4.11). Catalysed by phosphatidylinositol phospholipase C, gamma-1: 117288789; phosphatidylinositol phospholipase C, delta: 117291909; phosphatidylinositol phospholipase C, beta: 117288321, 117288765, 117293846, 117299251; phosphatidylinositol phospholipase C, epsilon: 117294412; phosphatidylinositol phospholipase C, eta: 117302180.
4. D-myo-Inositol 1,4,5-trisphosphate <=> 1D-myo-Inositol 1,3,4,5-tetrakisphosphate. ATP + D-myo-Inositol 1,4,5-trisphosphate <=> ADP + 1D-myo-Inositol 1,3,4,5-tetrakisphosphate (R03433, EC 2.7.1.127). Catalysed by 1D-myo-inositol-triphosphate 3-kinase: 117287625.

[Inositol phosphate metabolism, Ins(1,3,4,5)P4 => Ins(1,3,4)P3 => myo-inositol (module M00131, complete in this genome)]
1. 1D-myo-Inositol 1,3,4,5-tetrakisphosphate <=> 1D-myo-Inositol 1,3,4-trisphosphate. 1D-myo-Inositol 1,3,4,5-tetrakisphosphate + H2O <=> 1D-myo-Inositol 1,3,4-trisphosphate + Orthophosphate (R03430, EC 3.1.3.56). Catalysed by inositol polyphosphate 5-phosphatase INPP5A: 117294440; inositol polyphosphate 5-phosphatase INPP5J/K: 117290535.
2. 1D-myo-Inositol 1,3,4-trisphosphate <=> D-myo-Inositol 3,4-bisphosphate. 1D-myo-Inositol 1,3,4-trisphosphate + H2O <=> D-myo-Inositol 3,4-bisphosphate + Orthophosphate (R03427, EC 3.1.3.57). Catalysed by inositol polyphosphate 1-phosphatase: 117299810.
3. D-myo-Inositol 3,4-bisphosphate <=> 1D-myo-Inositol 3-phosphate. D-myo-Inositol 3,4-bisphosphate + H2O <=> 1D-myo-Inositol 3-phosphate + Orthophosphate (R04372, EC 3.1.3.66). Catalysed by inositol polyphosphate-4-phosphatase: 117293265.
4. 1D-myo-Inositol 3-phosphate <=> myo-Inositol. 1D-myo-Inositol 3-phosphate + H2O <=> myo-Inositol + Orthophosphate (R01187, EC 3.1.3.25). Catalysed by myo-inositol-1(or 4)-monophosphatase: 117289248.

[Glycosaminoglycan biosynthesis, linkage tetrasaccharide (module M00057, complete in this genome)]
1. [Protein]-L-serine <=> (Xyl)1 (Ser)1. UDP-D-xylose + [Protein]-L-serine <=> UDP + G00154 (R05925, EC 2.4.2.26). Catalysed by protein xylosyltransferase: 117292283.
2. (Xyl)1 (Ser)1 <=> (Gal)1 (Xyl)1 (Ser)1. UDP-D-galactose + G00154 <=> UDP + G00155 (R05926, EC 2.4.1.133). Catalysed by xylosylprotein 4-beta-galactosyltransferase: 117295030.
3. (Gal)1 (Xyl)1 (Ser)1 <=> (Gal)2 (Xyl)1 (Ser)1. UDP-D-galactose + G00155 <=> UDP + G00156 (R05927, EC 2.4.1.134). Catalysed by galactosylxylosylprotein 3-beta-galactosyltransferase: 117302355, 117302507.
4. (Gal)2 (Xyl)1 (Ser)1 <=> (Gal)2 (GlcA)1 (Xyl)1 (Ser)1. UDP-D-glucuronate + G00156 <=> UDP + G00157 (R05928, EC 2.4.1.135). Catalysed by galactosylgalactosylxylosylprotein 3-beta-glucuronosyltransferase 3: 117288538.

[Histidine degradation, histidine => N-formiminoglutamate => glutamate (module M00045, complete in this genome)]
1. L-Histidine <=> Urocanate. L-Histidine <=> Urocanate + Ammonia (R01168, EC 4.3.1.3). Catalysed by histidine ammonia-lyase: 117306656.
2. Urocanate <=> 4-Imidazolone-5-propanoate. 4-Imidazolone-5-propanoate <=> Urocanate + H2O (R02914, EC 4.2.1.49). Catalysed by urocanate hydratase: 117307110.
3. 4-Imidazolone-5-propanoate <=> N-Formimino-L-glutamate. 4-Imidazolone-5-propanoate + H2O <=> N-Formimino-L-glutamate (R02288, EC 3.5.2.7). Catalysed by imidazolonepropionase: 117306760.
4. N-Formimino-L-glutamate <=> N-Formyl-L-glutamate. Reaction R02286. No gene is listed for this step.
5. N-Formyl-L-glutamate <=> L-Glutamate. Reaction R00525. No gene is listed for this step.
- Alternative to steps 4-5: N-Formimino-L-glutamate <=> L-Glutamate. 5-Formiminotetrahydrofolate + L-Glutamate <=> Tetrahydrofolate + N-Formimino-L-glutamate (R02287, EC 2.1.2.5). Catalysed by glutamate formiminotransferase / formiminotetrahydrofolate cyclodeaminase: 117300381.

[Glycine cleavage system (module M00621, complete in this genome)]
1. Glycine + Lipoylprotein <=> [Protein]-S8-aminomethyldihydrolipoyllysine + CO2 (R03425, EC 1.4.4.2). Catalysed by glycine cleavage system P protein (glycine dehydrogenase): 117297954.
2. [Protein]-S8-aminomethyldihydrolipoyllysine + Tetrahydrofolate <=> Dihydrolipoylprotein + 5,10-Methylenetetrahydrofolate + Ammonia (R04125, EC 2.1.2.10). Catalysed by glycine cleavage system T protein (aminomethyltransferase): 117307435.
3. Dihydrolipoylprotein <=> Lipoylprotein. Dihydrolipoylprotein + NAD+ <=> Lipoylprotein + NADH + H+ (R03815, EC 1.8.1.4). Catalysed by dihydrolipoyl dehydrogenase: 117307409.
4. From the substrate of step 2: Glycine + Tetrahydrofolate <=> Ammonia + 5,10-Methylenetetrahydrofolate. Glycine + Tetrahydrofolate + NAD+ <=> 5,10-Methylenetetrahydrofolate + Ammonia + CO2 + NADH + H+ (R01221, EC 1.4.1.27). Catalysed by glycine cleavage system P protein (glycine dehydrogenase): 117297954; dihydrolipoyl dehydrogenase: 117307409; glycine cleavage system T protein (aminomethyltransferase): 117307435; glycine cleavage system H protein: 117289656.

[Galactose degradation, Leloir pathway, galactose => alpha-D-glucose-1P (module M00632, complete in this genome)]
1. D-Galactose <=> alpha-D-Galactose (R10619, EC 5.1.3.3). Catalysed by aldose 1-epimerase: 117291472.
2. alpha-D-Galactose <=> alpha-D-Galactose 1-phosphate. ATP + alpha-D-Galactose <=> ADP + alpha-D-Galactose 1-phosphate (R01092, EC 2.7.1.6). Catalysed by galactokinase: 117292930.
3. alpha-D-Galactose 1-phosphate + UDP-glucose <=> UDP-alpha-D-galactose + D-Glucose 1-phosphate. UDP-glucose + alpha-D-Galactose 1-phosphate <=> D-Glucose 1-phosphate + UDP-alpha-D-galactose (R00955, EC 2.7.7.12). Catalysed by UDPglucose--hexose-1-phosphate uridylyltransferase: 117296150.
4. UDP-alpha-D-galactose <=> UDP-glucose. UDP-glucose <=> UDP-alpha-D-galactose (R00291, EC 5.1.3.2). Catalysed by UDP-glucose 4-epimerase: 117304486.

[Sulfoglycolipids biosynthesis, ceramide/1-alkyl-2-acylglycerol => sulfatide/seminolipid (module M00067, complete in this genome)]
1. N-Acylsphingosine <=> Galactosylceramide. UDP-alpha-D-galactose + N-Acylsphingosine <=> UDP + Galactosylceramide (R01500, EC 2.4.1.47). Catalysed by ceramide galactosyltransferase: 117298736, 117301574, 117301724.
2. Galactosylceramide <=> Sulfatide. 3'-Phosphoadenylyl sulfate + Galactosylceramide <=> Adenosine 3',5'-bisphosphate + Sulfatide (R04017, EC 2.8.2.11). Catalysed by galactosylceramide sulfotransferase: 117291617, 117291706, 117291872, 117291918, 117298629, 117301330, 117301331, 117301438.
3. New starting compound: 1-Alkyl-2-acylglycerol <=> Galactosyl-1-alkyl-2-acylglycerol. 1-Alkyl-2-acylglycerol + UDP-alpha-D-galactose <=> Galactosyl-1-alkyl-2-acylglycerol + UDP (R10804, EC 2.4.1.47). Catalysed by ceramide galactosyltransferase: 117298736, 117301574, 117301724.
4. Galactosyl-1-alkyl-2-acylglycerol <=> Seminolipid. 3'-Phosphoadenylyl sulfate + Galactosyl-1-alkyl-2-acylglycerol <=> Adenosine 3',5'-bisphosphate + Seminolipid (R10805, EC 2.8.2.11). Catalysed by galactosylceramide sulfotransferase: 117291617, 117291706, 117291872, 117291918, 117298629, 117301330, 117301331, 117301438.

[Dermatan sulfate degradation (module M00076, complete in this genome)]
1. Dermatan sulfate <=> (GalNAc)2 (GlcA)1 (LIdoA)1 (S)3. Reaction R07820. No gene is listed for this step.
2. (GalNAc)2 (GlcA)1 (LIdoA)1 (S)3 <=> (GalNAc)2 (GlcA)1 (LIdoA)1 (S)2. G13041 + H2O <=> G13042 + Sulfate (R07821, EC 3.1.6.13). Catalysed by iduronate 2-sulfatase: 117290285, 117293441, 117293782.
3. (GalNAc)2 (GlcA)1 (LIdoA)1 (S)2 <=> (GalNAc)2 (GlcA)1 (S)2. G13042 + H2O <=> G12336 + L-Iduronic acid (R07822, EC 3.2.1.76). Catalysed by L-iduronidase: 117294528.
4. (GalNAc)2 (GlcA)1 (S)2 <=> (GalNAc)2 (GlcA)1 (S)1. G12336 + H2O <=> G13043 + Sulfate (R07823, EC 3.1.6.12). Catalysed by arylsulfatase B: 117302511, 117302514, 117305074, 117305339, 117306500, 117306512, 117306938.
5. (GalNAc)2 (GlcA)1 (S)1 <=> DWA-2. G13043 + H2O <=> DWA-2 + N-Acetylgalactosamine (R07824, EC 3.2.1.35). Catalysed by hyaluronoglucosaminidase: 117307156.

[Triacylglycerol biosynthesis (module M00089, complete in this genome)]
1. sn-Glycerol 3-phosphate <=> 1-Acyl-sn-glycerol 3-phosphate. sn-Glycerol 3-phosphate + Acyl-CoA <=> 1-Acyl-sn-glycerol 3-phosphate + CoA (R00851, EC 2.3.1.15). Catalysed by glycerol-3-phosphate O-acyltransferase 1/2: 117294584; glycerol-3-phosphate O-acyltransferase 3/4: 117295029.
2. 1-Acyl-sn-glycerol 3-phosphate <=> Phosphatidate. Phosphatidate + CoA <=> 1-Acyl-sn-glycerol 3-phosphate + Acyl-CoA (R02241, EC 2.3.1.51). Catalysed by lysophosphatidate acyltransferase: 117303137, 117303282, 117306991; lysocardiolipin and lysophospholipid acyltransferase: 117300908; lysophospholipid acyltransferase 1/2: 117300585; lysophosphatidic acid acyltransferase / lysophosphatidylinositol acyltransferase: 117296770; lysophosphatidiate acyltransferase: 117304602.
3. Phosphatidate <=> 1,2-Diacyl-sn-glycerol. Phosphatidate + H2O <=> 1,2-Diacyl-sn-glycerol + Orthophosphate (R02239, EC 3.1.3.4). Catalysed by phospholipid phosphatase: 117290172, 117290779; phosphatidate phosphatase LPIN: 117300826.
4. 1,2-Diacyl-sn-glycerol <=> Triacylglycerol. Triacylglycerol + CoA <=> 1,2-Diacyl-sn-glycerol + Acyl-CoA (R02251, EC 2.3.1.20). Catalysed by diacylglycerol O-acyltransferase 1: 117289489.

[UDP-GlcNAc biosynthesis, eukaryotes, Fru-6P => UDP-GlcNAc (module M00892, complete in this genome)]
1. D-Fructose 6-phosphate <=> D-Glucosamine 6-phosphate. L-Glutamine + D-Fructose 6-phosphate <=> L-Glutamate + D-Glucosamine 6-phosphate (R00768, EC 2.6.1.16). Catalysed by glutamine---fructose-6-phosphate transaminase (isomerizing): 117303701.
2. D-Glucosamine 6-phosphate <=> N-Acetyl-D-glucosamine 6-phosphate. Acetyl-CoA + D-Glucosamine 6-phosphate <=> CoA + N-Acetyl-D-glucosamine 6-phosphate (R02058, EC 2.3.1.4). Catalysed by glucosamine-phosphate N-acetyltransferase: 117290249.
3. N-Acetyl-D-glucosamine 6-phosphate <=> N-Acetyl-alpha-D-glucosamine 1-phosphate (R08193, EC 5.4.2.3). Catalysed by phosphoacetylglucosamine mutase: 117294884.
4. N-Acetyl-alpha-D-glucosamine 1-phosphate <=> UDP-N-acetyl-alpha-D-glucosamine. UTP + N-Acetyl-alpha-D-glucosamine 1-phosphate <=> Diphosphate + UDP-N-acetyl-alpha-D-glucosamine (R00416, EC 2.7.7.23). Catalysed by UDP-N-acetylglucosamine/UDP-N-acetylgalactosamine diphosphorylase: 117299253.

[Proline metabolism (module M00972, complete in this genome)]
1. L-Ornithine <=> L-Glutamate 5-semialdehyde. L-Ornithine + 2-Oxoglutarate <=> L-Glutamate 5-semialdehyde + L-Glutamate (R00667, EC 2.6.1.13). Catalysed by ornithine--oxo-acid transaminase: 117294548.
2. L-Glutamate 5-semialdehyde <=> (S)-1-Pyrroline-5-carboxylate. L-Glutamate 5-semialdehyde <=> (S)-1-Pyrroline-5-carboxylate + H2O (R03314). Non-enzymatic.
3. (S)-1-Pyrroline-5-carboxylate <=> L-Proline. L-Proline + NAD+ <=> (S)-1-Pyrroline-5-carboxylate + NADH + H+ (R01248, EC 1.5.1.2). Catalysed by pyrroline-5-carboxylate reductase: 117300714, 117300969. Alternatively: L-Proline + NADP+ <=> (S)-1-Pyrroline-5-carboxylate + NADPH + H+ (R01251, EC 1.5.1.2). Catalysed by pyrroline-5-carboxylate reductase: 117300714, 117300969.
4. L-Proline <=> (S)-1-Pyrroline-5-carboxylate. L-Proline + Quinone <=> (S)-1-Pyrroline-5-carboxylate + Hydroquinone (R01253, EC 1.5.5.2). Catalysed by proline dehydrogenase: 117290732.

[GPI-anchor remodeling (module M00983, complete in this genome)]
1. C22970 <=> C22971. C22970 + H2O <=> C22971 + Hexadecanoic acid (R13398, EC 3.-.-.-). Catalysed by GPI inositol-deacylase: 117292508.
2. C22971 <=> C22963. C22971 + H2O <=> C22963 + Ethanolamine phosphate (R13399, EC 3.1.-.-). Catalysed by ethanolamine phosphate phosphodiesterase: 117288744, 117288745.
3. C22963 <=> C22964. C22963 + H2O <=> C22964 + Unsaturated fatty acid (R13394, EC 3.1.1.-). Catalysed by post-GPI attachment to proteins factor 3: 117299956.
4. C22964 <=> C22965. C22964 + Stearoyl-CoA <=> C22965 + CoA (R13396, EC 2.3.1.-). Catalysed by post-GPI attachment to proteins factor 2: 117293530, 117293827.

[Serine biosynthesis, glycerate-3P => serine (module M00020, complete in this genome)]
1. 3-Phospho-D-glycerate <=> 3-Phosphonooxypyruvate. 3-Phospho-D-glycerate + NAD+ <=> 3-Phosphonooxypyruvate + NADH + H+ (R01513, EC 1.1.1.95). Catalysed by D-3-phosphoglycerate dehydrogenase / 2-oxoglutarate reductase: 117300158.
2. 3-Phosphonooxypyruvate <=> O-Phospho-L-serine. O-Phospho-L-serine + 2-Oxoglutarate <=> 3-Phosphonooxypyruvate + L-Glutamate (R04173, EC 2.6.1.52). Catalysed by phosphoserine aminotransferase: 117288414.
3. O-Phospho-L-serine <=> L-Serine. O-Phospho-L-serine + H2O <=> L-Serine + Orthophosphate (R00582, EC 3.1.3.3). Catalysed by phosphoserine phosphatase: 117290350.

[GABA (gamma-Aminobutyrate) shunt (module M00027, complete in this genome)]
1. L-Glutamate <=> 4-Aminobutanoate. L-Glutamate <=> 4-Aminobutanoate + CO2 (R00261, EC 4.1.1.15). Catalysed by glutamate decarboxylase: 117288271.
2. 4-Aminobutanoate <=> Succinate semialdehyde. 4-Aminobutanoate + 2-Oxoglutarate <=> Succinate semialdehyde + L-Glutamate (R01648, EC 2.6.1.19). Catalysed by 4-aminobutyrate aminotransferase / (S)-3-amino-2-methylpropionate transaminase: 117292542, 117292544, 117294938.
3. Succinate semialdehyde <=> Succinate. Succinate semialdehyde + NAD+ + H2O <=> Succinate + NADH + H+ (R00713, EC 1.2.1.24). Catalysed by succinate-semialdehyde dehydrogenase: 117305720.

[C10-C20 isoprenoid biosynthesis, non-plant eukaryotes (module M00367, complete in this genome)]
1. Dimethylallyl diphosphate + Isopentenyl diphosphate <=> Geranyl diphosphate. Dimethylallyl diphosphate + Isopentenyl diphosphate <=> Diphosphate + Geranyl diphosphate (R01658, EC 2.5.1.1). Catalysed by farnesyl diphosphate synthase: 117299282; geranylgeranyl diphosphate synthase, type III: 117303757.
2. Geranyl diphosphate + Isopentenyl diphosphate <=> trans,trans-Farnesyl diphosphate. Geranyl diphosphate + Isopentenyl diphosphate <=> Diphosphate + trans,trans-Farnesyl diphosphate (R02003, EC 2.5.1.10). Catalysed by farnesyl diphosphate synthase: 117299282; geranylgeranyl diphosphate synthase, type III: 117303757.
3. trans,trans-Farnesyl diphosphate + Isopentenyl diphosphate <=> Geranylgeranyl diphosphate. trans,trans-Farnesyl diphosphate + Isopentenyl diphosphate <=> Diphosphate + Geranylgeranyl diphosphate (R02061, EC 2.5.1.29). Catalysed by geranylgeranyl diphosphate synthase, type III: 117303757.

[Inositol phosphate metabolism, Ins(1,3,4)P3 => phytate (module M00132, complete in this genome)]
1. 1D-myo-Inositol 1,3,4-trisphosphate <=> 1D-myo-Inositol 1,3,4,6-tetrakisphosphate. ATP + 1D-myo-Inositol 1,3,4-trisphosphate <=> ADP + 1D-myo-Inositol 1,3,4,6-tetrakisphosphate (R03429, EC 2.7.1.159). Catalysed by inositol-1,3,4-trisphosphate 5/6-kinase / inositol-tetrakisphosphate 1-kinase: 117297963.
2. 1D-myo-Inositol 1,3,4,6-tetrakisphosphate <=> 1D-myo-Inositol 1,3,4,5,6-pentakisphosphate. ATP + 1D-myo-Inositol 1,3,4,6-tetrakisphosphate <=> ADP + 1D-myo-Inositol 1,3,4,5,6-pentakisphosphate (R03478, EC 2.7.1.140). Catalysed by inositol-polyphosphate multikinase: 117304143.
3. 1D-myo-Inositol 1,3,4,5,6-pentakisphosphate <=> Phytic acid. Phytic acid + ADP <=> 1D-myo-Inositol 1,3,4,5,6-pentakisphosphate + ATP (R05202, EC 2.7.1.158). Catalysed by inositol-pentakisphosphate 2-kinase: 117306833.

[Glycosaminoglycan biosynthesis, heparan sulfate backbone (module M00059, complete in this genome)]
1. (Gal)2 (GlcA)1 (Xyl)1 (Ser)1 <=> (Gal)2 (GlcA)1 (GlcNAc)1 (Xyl)1 (Ser)1. UDP-N-acetyl-D-glucosamine + G00157 <=> UDP + G00162 (R05930, EC 2.4.1.223). Catalysed by alpha-1,4-N-acetylglucosaminyltransferase EXTL3: 117300762.
2. (Gal)2 (GlcA)1 (GlcNAc)1 (Xyl)1 (Ser)1 <=> (Gal)2 (GlcA)2 (GlcNAc)1 (Xyl)1 (Ser)1. UDP-D-glucuronate + G00162 <=> UDP + G00163 (R05935, EC 2.4.1.225). Catalysed by glucuronyl/N-acetylglucosaminyl transferase EXT1: 117301143; glucuronyl/N-acetylglucosaminyl transferase EXT2: 117291505.
3. (Gal)2 (GlcA)2 (GlcNAc)1 (Xyl)1 (Ser)1 <=> (Gal)2 (GlcA)2 (GlcNAc)2 (Xyl)1 (Ser)1. UDP-N-acetyl-D-glucosamine + G00163 <=> UDP + G00164 (R05936, EC 2.4.1.224). Catalysed by alpha-1,4-N-acetylglucosaminyltransferase EXTL3: 117300762.

[Creatine pathway (module M00047, complete in this genome)]
1. L-Arginine <=> Guanidinoacetate. L-Arginine + Glycine <=> L-Ornithine + Guanidinoacetate (R00565, EC 2.1.4.1). Catalysed by glycine amidinotransferase: 117287856, 117300881.
2. Guanidinoacetate <=> Creatine. S-Adenosyl-L-methionine + Guanidinoacetate <=> S-Adenosyl-L-homocysteine + Creatine (R01883, EC 2.1.1.2). Catalysed by guanidinoacetate N-methyltransferase: 117288417.
3. Creatine <=> Phosphocreatine. ATP + Creatine <=> ADP + Phosphocreatine (R01881, EC 2.7.3.2). Catalysed by creatine kinase: 117296471, 117306820; creatine kinase M-type: 117295161.
4. Phosphocreatine <=> Creatinine. Phosphocreatine <=> Creatinine + Orthophosphate (R07420). Non-enzymatic.

[Proline biosynthesis, glutamate => proline (module M00015, complete in this genome)]
1. L-Glutamate <=> L-Glutamyl 5-phosphate. ATP + L-Glutamate <=> ADP + L-Glutamyl 5-phosphate (R00239, EC 2.7.2.11). Catalysed by delta-1-pyrroline-5-carboxylate synthetase: 117294974.
2. L-Glutamyl 5-phosphate <=> L-Glutamate 5-semialdehyde. L-Glutamate 5-semialdehyde + Orthophosphate + NADP+ <=> L-Glutamyl 5-phosphate + NADPH + H+ (R03313, EC 1.2.1.41). Catalysed by delta-1-pyrroline-5-carboxylate synthetase: 117294974.
3. L-Glutamate 5-semialdehyde <=> (S)-1-Pyrroline-5-carboxylate. L-Glutamate 5-semialdehyde <=> (S)-1-Pyrroline-5-carboxylate + H2O (R03314). Non-enzymatic.
4. (S)-1-Pyrroline-5-carboxylate <=> L-Proline. Reaction R01251 (117300714, 117300969), as in step 3 of module M00972.

[Acylglycerol degradation (module M00098, complete in this genome)]
1. Triacylglycerol <=> 1,2-Diacyl-sn-glycerol. Triacylglycerol + H2O <=> 1,2-Diacyl-sn-glycerol + Fatty acid (R02250, EC 3.1.1.3). Catalysed by patatin-like phospholipase domain-containing protein 3: 117298903; pancreatic triacylglycerol lipase: 117297688, 117297689, 117299957, 117300670, 117300726; pancreatic lipase-related protein 3: 117297729.
2. 1,2-Diacyl-sn-glycerol <=> 1-Acylglycerol. 1,2-Diacyl-sn-glycerol + H2O <=> 1-Acylglycerol + Fatty acid (R02687, EC 3.1.1.3). Catalysed by patatin-like phospholipase domain-containing protein 3: 117298903; pancreatic triacylglycerol lipase: 117297688, 117297689, 117299957, 117300670, 117300726; pancreatic lipase-related protein 3: 117297729.
3. 1-Acylglycerol <=> Glycerol. 1-Acylglycerol + H2O <=> Glycerol + Fatty acid (R01351, EC 3.1.1.23). Catalysed by acylglycerol lipase: 117307085; abhydrolase domain-containing protein 16A: 117303176.

[Propanoyl-CoA metabolism, propanoyl-CoA => succinyl-CoA (module M00741, complete in this genome)]
1. Propanoyl-CoA <=> (S)-Methylmalonyl-CoA. ATP + Propanoyl-CoA + HCO3- <=> ADP + Orthophosphate + (S)-Methylmalonyl-CoA (R01859, EC 6.4.1.3). Catalysed by propionyl-CoA carboxylase alpha subunit: 117298378; propionyl-CoA carboxylase beta subunit: 117298342.
2. (S)-Methylmalonyl-CoA <=> (R)-Methylmalonyl-CoA. (R)-Methylmalonyl-CoA <=> (S)-Methylmalonyl-CoA (R02765, EC 5.1.99.1). Catalysed by methylmalonyl-CoA/ethylmalonyl-CoA epimerase: 117295441.
3. (R)-Methylmalonyl-CoA <=> Succinyl-CoA (R00833, EC 5.4.99.2). Catalysed by methylmalonyl-CoA mutase: 117300313.

[UDP-Glc biosynthesis, Glc => UDP-Glc (module M00549, complete in this genome)]
1. alpha-D-Glucose <=> alpha-D-Glucose 6-phosphate. Reaction R01786 (117294321, 117294867, 117295145), as in step 1 of module M00001.
2. alpha-D-Glucose 6-phosphate <=> D-Glucose 1-phosphate. D-Glucose 1-phosphate <=> alpha-D-Glucose 6-phosphate (R00959, EC 5.4.2.2). Catalysed by phosphoglucomutase: 117297501; phosphoglucomutase / phosphopentomutase: 117293653.
3. D-Glucose 1-phosphate <=> UDP-glucose. UTP + D-Glucose 1-phosphate <=> Diphosphate + UDP-glucose (R00289, EC 2.7.7.9). Catalysed by UTP--glucose-1-phosphate uridylyltransferase: 117290106.

[Betaine biosynthesis, choline => betaine (module M00555, complete in this genome)]
1. Choline <=> Betaine aldehyde. Choline + Acceptor <=> Betaine aldehyde + Reduced acceptor (R01025, EC 1.1.99.1). Catalysed by choline dehydrogenase: 117304561.
2. Betaine aldehyde <=> Betaine. Betaine aldehyde + NAD+ + H2O <=> Betaine + NADH + 2 H+ (R02565, EC 1.2.1.8). Catalysed by aldehyde dehydrogenase family 7 member A1: 117295611. Alternatively: Betaine aldehyde + NADP+ + H2O <=> Betaine + NADPH + 2 H+ (R02566, EC 1.2.1.8). Catalysed by aldehyde dehydrogenase family 7 member A1: 117295611.

[Phosphatidylcholine (PC) biosynthesis, choline => PC (module M00090, complete in this genome)]
1. Choline <=> Choline phosphate. ATP + Choline <=> ADP + Choline phosphate (R01021, EC 2.7.1.32). Catalysed by choline/ethanolamine kinase: 117305309.
2. Choline phosphate <=> CDP-choline. CTP + Choline phosphate <=> Diphosphate + CDP-choline (R01890, EC 2.7.7.15). Catalysed by choline-phosphate cytidylyltransferase: 117298221.
3. CDP-choline <=> Phosphatidylcholine. CDP-choline + 1,2-Diacyl-sn-glycerol <=> CMP + Phosphatidylcholine (R01321, EC 2.7.8.2). Catalysed by diacylglycerol cholinephosphotransferase: 117294298, 117305463.

[Phosphatidylethanolamine (PE) biosynthesis, ethanolamine => PE (module M00092, complete in this genome)]
1. Ethanolamine <=> Ethanolamine phosphate. ATP + Ethanolamine <=> ADP + Ethanolamine phosphate (R01468, EC 2.7.1.82). Catalysed by ethanolamine kinase: 117305377; choline/ethanolamine kinase: 117305309.
2. Ethanolamine phosphate <=> CDP-ethanolamine. CTP + Ethanolamine phosphate <=> Diphosphate + CDP-ethanolamine (R02038, EC 2.7.7.14). Catalysed by ethanolamine-phosphate cytidylyltransferase: 117292885.
3. CDP-ethanolamine <=> Phosphatidylethanolamine. CDP-ethanolamine + 1,2-Diacyl-sn-glycerol <=> CMP + Phosphatidylethanolamine (R02057, EC 2.7.8.1). Catalysed by ethanolaminephosphotransferase: 117304571.

[Glycogen biosynthesis, glucose-1P => glycogen/starch (module M00854, complete in this genome)]
1. D-Glucose 1-phosphate <=> UDP-glucose. Reaction R00289 (117290106), as in step 3 of module M00549.
2. UDP-glucose <=> Amylose. UDP-glucose + Amylose <=> UDP + Amylose (R00292, EC 2.4.1.11). Catalysed by glycogen synthase: 117305045; glycogenin: 117298582.
3. From the substrate of step 1: D-Glucose 1-phosphate <=> ADP-glucose. Reaction R00948. No gene is listed for this step.
4. ADP-glucose <=> Amylose. Reaction R02421. No gene is listed for this step.
5. Amylose <=> Starch (R02110, EC 2.4.1.18). Catalysed by 1,4-alpha-glucan branching enzyme: 117299674.

[Lipoic acid biosynthesis, animals and bacteria, octanoyl-ACP => dihydrolipoyl-H => dihydrolipoyl-E2 (module M00883, complete in this genome)]
1. Octanoyl-[acp] <=> [Glycine cleavage system H]-N6-octanoyl-L-lysine. Octanoyl-[acp] + Glycine cleavage system H <=> [Glycine cleavage system H]-N6-octanoyl-L-lysine + Acyl-carrier protein (R12428, EC 2.3.1.181). Catalysed by lipoyl(octanoyl) transferase 2: 117298951.
